A KEGG organism pathway
Organism: Bacillus sp. SD-4 (Prokaryotes > Bacteria > Bacilli > Bacillus)
Genes are placed on KEGG's reference pathway by orthology. The organism may not use every step.

[Reactions]
* Formamide => Ammonia. Formamide + H2O <=> Formate + Ammonia (R00524, EC 3.5.1.49). Catalysed by formamidase: LCG60_00800.
* L-Aspartate => L-Asparagine. ATP + L-Aspartate + Ammonia <=> AMP + Diphosphate + L-Asparagine (R00483, EC 6.3.1.1). Catalysed by aspartate--ammonia ligase: asnA (LCG60_13575).
* L-Asparagine => L-Aspartate. L-Asparagine + H2O <=> L-Aspartate + Ammonia (R00485, EC 3.5.1.1). Catalysed by L-asparaginase: ansA (LCG60_07295), ansA (LCG60_21605).
* Glycine <=> L-Serine. 5,10-Methylenetetrahydrofolate + Glycine + H2O <=> Tetrahydrofolate + L-Serine (R00945, EC 2.1.2.1). Catalysed by glycine hydroxymethyltransferase: glyA (LCG60_24800).

Name of this pathway: Cyanoamino acid metabolism - Bacillus sp. SD-4
KEGG pathway basd00460
Class: Metabolism > Metabolism of other amino acids
